Cell wall biosynthesis in Helicobacter bilis ATCC 43879
Subsystem of AGORA 1.03 Helicobacter bilis ATCC 43879, a genome-scale metabolic model of Helicobacter bilis ATCC 43879. It holds 32 reactions and 17 genes.

1. glucosamine-1-phosphate N-acetyltransferase, EC 2.3.1.157, 2.3.1.4
   Acetyl-CoA + D-Glucosamine 1-phosphate => N-Acetyl-D-glucosamine 1-phosphate + CoA + H+  (cytosol)
   Genes: 613026.4.peg.382

2. glutamine synthetase (uaaAgld), EC 6.3.1.2
   ATP + Ammonium + Undecaprenyl-diphospho-N-acetylmuramoyl-(N-acetylglucosamine)-L-alanyl-D-glutamyl-L-lysyl-D-alanyl-D-alanine => ADP + H+ + phosphate + Undecaprenyl-diphospho-N-acetylmuramoyl-(N-acetylglucosamine)-L-alanyl-D-glutaminyl-L-lysyl-D-alanyl-D-alanine  (cytosol)
   Genes: 613026.4.peg.2278

3. Hexadecanoyl(palmitoyl)-glycerol-3-phosphate O-acyltransferase
   Glycerol 3-phosphate + fa6coa,Iso-C16:0 CoA Isohexadecanoyl-CoA <=> 1-hexadecanoyl-sn-glycerol 3-phosphate + CoA  (cytosol)
   Genes: 613026.4.peg.161 and 613026.4.peg.1899

4. phosphoglucosamine mutase, EC 5.4.2.10
   D-Glucosamine 1-phosphate <=> D-Glucosamine 6-phosphate  (cytosol)
   Genes: 613026.4.peg.1669 or 613026.4.peg.482

5. Stearoyl-glycerol-3-phosphate O-acyltransferase
   Glycerol 3-phosphate + Stearoyl-CoA (n-C18:0CoA) => 1-octadecanoyl-sn-glycerol 3-phosphate + CoA  (cytosol)
   Genes: 613026.4.peg.161 and 613026.4.peg.1899

6. Tetradecanoyl-CoA(myristoyl)-glycerol-3-phosphate O-acyltransferase
   Glycerol 3-phosphate + Tetradecanoyl-CoA (n-C14:0CoA) <=> 1-tetradecanoyl-sn-glycerol 3-phosphate + CoA  (cytosol)
   Genes: 613026.4.peg.161 and 613026.4.peg.1899

7. DTDP-4-Dehydrorhamnose 3, 5-Epimerase, EC 5.1.3.13
   dTDP-4-dehydro-6-deoxy-alpha-D-glucose(2-) => dTDP-4-dehydro-6-deoxy-L-mannose(2-)  (cytosol)
   Genes: 613026.4.peg.1723

8. myristoyl-lipoteichoic acid synthesis (n=24), linked, N-acetylglucosamine substituted
   Myristoyllipoteichoic acid (n=24), linked, unsubstituted + 24 UDP-N-acetyl-alpha-D-glucosamine(2-) <=> 24 H+ + Myristoyllipoteichoic acid (n=24), linked, N-acetyl-D-glucosamine + 24 UDP  (cytosol)
   Genes: 613026.4.peg.742

9. palmitoyl-lipoteichoic acid synthesis (n=24), linked, N-acetylglucosamine substituted
   Palmitoyllipoteichoic acid (n=24), linked, unsubstituted + 24 UDP-N-acetyl-alpha-D-glucosamine(2-) <=> 24 H+ + Palmitoyllipoteichoic acid (n=24), linked, N-acetyl-D-glucosamine + 24 UDP  (cytosol)
   Genes: 613026.4.peg.742

10. stearoyl-lipoteichoic acid synthesis (n=24), linked, N-acetylglucosamine substituted
   Stearoyllipoteichoic acid (n=24), linked, unsubstituted + 24 UDP-N-acetyl-alpha-D-glucosamine(2-) <=> 24 H+ + Stearoyllipoteichoic acid (n=24), linked, N-acetyl-D-glucosamine + 24 UDP  (cytosol)
   Genes: 613026.4.peg.742

11. anteisopentadecanoyl-lipoteichoic acid synthesis (n=24), linked, N-acetylglucosamine substituted
   Anteisopentadecanoyllipoteichoic acid (n=24), linked, unsubstituted + 24 UDP-N-acetyl-alpha-D-glucosamine(2-) <=> Anteisopentadecanoyllipoteichoic acid (n=24), linked, N-acetyl-D-glucosamine + 24 H+ + 24 UDP  (cytosol)
   Genes: 613026.4.peg.742

12. anteisoheptadecanoyl-lipoteichoic acid synthesis (n=24), linked, N-acetylglucosamine substituted
   Anteisoheptadecanoyllipoteichoic acid (n=24), linked, unsubstituted + 24 UDP-N-acetyl-alpha-D-glucosamine(2-) <=> Anteisoheptadecanoyllipoteichoic acid (n=24), linked, N-acetyl-D-glucosamine + 24 H+ + 24 UDP  (cytosol)
   Genes: 613026.4.peg.742

13. isotetradecanoyl-lipoteichoic acid synthesis (n=24), linked, N-acetylglucosamine substituted
   Isotetradecanoyllipoteichoic acid (n=24), linked, unsubstituted + 24 UDP-N-acetyl-alpha-D-glucosamine(2-) <=> 24 H+ + Isotetradecanoyllipoteichoic acid (n=24), linked, N-acetyl-D-glucosamine + 24 UDP  (cytosol)
   Genes: 613026.4.peg.742

14. isopentadecanoyl-lipoteichoic acid synthesis (n=24), linked, N-acetylglucosamine substituted
   Isopentadecanoyllipoteichoic acid (n=24), linked, unsubstituted + 24 UDP-N-acetyl-alpha-D-glucosamine(2-) <=> 24 H+ + Isopentadecanoyllipoteichoic acid (n=24), linked, N-acetyl-D-glucosamine + 24 UDP  (cytosol)
   Genes: 613026.4.peg.742

15. isohexadecanoyl-lipoteichoic acid synthesis (n=24), linked, N-acetylglucosamine substituted
   Isohexadecanoyllipoteichoic acid (n=24), linked, unsubstituted + 24 UDP-N-acetyl-alpha-D-glucosamine(2-) <=> 24 H+ + Isohexadecanoyllipoteichoic acid (n=24), linked, N-acetyl-D-glucosamine + 24 UDP  (cytosol)
   Genes: 613026.4.peg.742

16. isoheptadecanoyl-lipoteichoic acid synthesis (n=24), linked, N-acetylglucosamine substituted
   Isoheptadecanoyllipoteichoic acid (n=24), linked, unsubstituted + 24 UDP-N-acetyl-alpha-D-glucosamine(2-) <=> 24 H+ + Isoheptadecanoyllipoteichoic acid (n=24), linked, N-acetyl-D-glucosamine + 24 UDP  (cytosol)
   Genes: 613026.4.peg.742

17. UDP-N-acetylenolpyruvoylglucosamine reductase, EC 1.3.1.98
   H+ + NADPH + UDP-N-acetyl-3-O-(1-carboxyvinyl)-D-glucosamine => NADP+ + UDP-N-acetylmuramate  (cytosol)
   Genes: 613026.4.peg.428

18. UDP-N-acetylmuramoyl-L-alanine synthetase, EC 6.3.2.8
   L-alanine + ATP + UDP-N-acetylmuramate => ADP + H+ + phosphate + UDP-N-acetylmuramoyl-L-alanine  (cytosol)
   Genes: 613026.4.peg.1267

19. UDP-N-acetylmuramoyl-L-alanyl-D-glutamate synthetase, EC 6.3.2.9
   ATP + D-Glutamate + UDP-N-acetylmuramoyl-L-alanine => ADP + H+ + phosphate + UDP-N-acetylmuramoyl-L-alanyl-D-glutamate  (cytosol)
   Genes: 613026.4.peg.1741

20. UDP-N-acetylmuramoyl-L-alanyl-D-glutamyl-meso-2,6-diaminopimelate synthetase, EC 6.3.2.13
   meso-2,6-Diaminoheptanedioate + ATP + UDP-N-acetylmuramoyl-L-alanyl-D-glutamate => ADP + H+ + phosphate + UDP-N-acetylmuramoyl-L-alanyl-D-gamma-glutamyl-meso-2,6-diaminopimelate  (cytosol)
   Genes: 613026.4.peg.863

21. UDP-N-acetylmuramoyl-L-alanyl-D-glutamyl-meso-2,6-diaminopimeloyl-D-alanyl-D-alanine synthetase, EC 6.3.2.10
   D-Alanyl-D-alanine + ATP + UDP-N-acetylmuramoyl-L-alanyl-D-gamma-glutamyl-meso-2,6-diaminopimelate => ADP + H+ + phosphate + UDP-N-acetylmuramoyl-L-alanyl-D-glutamyl-meso-2,6-diaminopimeloyl-D-alanyl-D-alanine  (cytosol)
   Genes: 613026.4.peg.336

22. phospho-N-acetylmuramoyl-pentapeptide-transferase (meso-2,6-diaminopimelate), EC 2.7.8.13
   Undecaprenyl phosphate + UDP-N-acetylmuramoyl-L-alanyl-D-glutamyl-meso-2,6-diaminopimeloyl-D-alanyl-D-alanine => Undecaprenyl-diphospho-N-acetylmuramoyl-L-alanyl-D-glutamyl-meso-2,6-diaminopimeloyl-D-alanyl-D-alanine + UMP  (cytosol)
   Genes: 613026.4.peg.1594

23. UDP-N-acetylglucosamine-N-acetylmuramyl-(pentapeptide)pyrophosphoryl-undecaprenol N-acetylglucosamine transferase, EC 2.4.1.227
   UDP-N-acetyl-alpha-D-glucosamine(2-) + Undecaprenyl-diphospho-N-acetylmuramoyl-L-alanyl-D-glutamyl-meso-2,6-diaminopimeloyl-D-alanyl-D-alanine => H+ + Undecaprenyl-diphospho-N-acetylmuramoyl-(N-acetylglucosamine)-L-ala-D-glu-meso-2,6-diaminopimeloyl-D-ala-D-ala + UDP  (cytosol)
   Genes: 613026.4.peg.1071

24. glutamine synthetase (uaagmda), EC 6.3.1.2
   ATP + Ammonium + Undecaprenyl-diphospho-N-acetylmuramoyl-(N-acetylglucosamine)-L-ala-D-glu-meso-2,6-diaminopimeloyl-D-ala-D-ala => ADP + H+ + phosphate + Undecaprenyl-diphospho-N-acetylmuramoyl-(N-acetylglucosamine)-L-alanyl-D-glutaminyl-meso-2,6-diaminopimeloyl-D-alanyl-D-alanine  (cytosol)
   Genes: 613026.4.peg.2278

25. Peptidoglycan subunit synthesis
   Peptidoglycan polymer (n-1 subunits) + H+ + Undecaprenyl-diphospho-N-acetylmuramoyl-(N-acetylglucosamine)-L-ala-D-glu-meso-2,6-diaminopimeloyl-D-ala-D-ala => Peptidoglycan polymer (n subunits) + CO2 + Undecaprenyl diphosphate  (cytosol)
   Genes: 613026.4.peg.1218

26. undecaprenyl-diphosphatase
   H2O + Undecaprenyl diphosphate => H+ + phosphate + Undecaprenyl phosphate  (cytosol)

27. UDP-N-acetylglucosamine:undecaprenylphosphate N-acetylglucosamine -1-phosphate transferase
   UDP-N-acetyl-alpha-D-glucosamine(2-) + Undecaprenyl phosphate => UMP + Undecaprenyl diphospho N-acetyl-glucosamine  (cytosol)
   Genes: 613026.4.peg.742

28. phospho-N-acetylmuramoyl-pentapeptide-transferase (gamma-glutamate), EC 2.7.8.13
   UDP-N-acetylmuramoyl-L-alanyl-gamma-D-glutamyl-L-lysyl-D-alanyl-D-alanine + Undecaprenyl phosphate => Undecaprenyl-diphospho-N-acetylmuramoyl-L-alanyl-gamma-D-glutamyl-L-lysyl-D-alanyl-D-alanine + UMP  (cytosol)
   Genes: 613026.4.peg.1594

29. UDP-N-acetylglucosamine-N-acetylmuramyl-(pentapeptide)pyrophosphoryl-undecaprenol N-acetylglucosamine transferase, EC 2.4.1.227
   Undecaprenyl-diphospho-N-acetylmuramoyl-L-alanyl-gamma-D-glutamyl-L-lysyl-D-alanyl-D-alanine + UDP-N-acetyl-alpha-D-glucosamine(2-) => H+ + Undecaprenyl-diphospho-N-acetylmuramoyl-(N-acetylglucosamine)-L-alanyl-gamma-D-glutamyl-L-lysyl-D-alanyl-D-alanine + UDP  (cytosol)
   Genes: 613026.4.peg.1071

30. glutamine synthetase (uaaGgla), EC 6.3.1.2, 6.3.5.-
   ATP + Ammonium + Undecaprenyl-diphospho-N-acetylmuramoyl-(N-acetylglucosamine)-L-alanyl-gamma-D-glutamyl-L-lysyl-D-alanyl-D-alanine => ADP + H+ + phosphate + Undecaprenyl-diphospho-N-acetylmuramoyl-(N-acetylglucosamine)-L-alanyl-D-isoglutaminyl-L-lysyl-D-alanyl-D-alanine  (cytosol)
   Genes: 613026.4.peg.2278

31. Undecaprenyl diphosphate synthase, EC 2.5.1, 2.5.1.31, 2.5.1.
   Farnesyl diphosphate + 8 Isopentenyl diphosphate => 8 Diphosphate + Undecaprenyl diphosphate  (cytosol)

32. URFGTT, EC 2.1.1.163, 2.1.1.201
   2-Octaprenyl-6-methoxy-1,4-benzoquinone + S-Adenosyl-L-methionine => 2-Octaprenyl-3-methyl-6-methoxy-1,4-benzoquinone + S-Adenosyl-L-homocysteine + H+  (cytosol)
   Genes: 613026.4.peg.1206